One subsystem of AGORA2 Staphylococcus aureus M0367, a genome-scale metabolic model of Staphylococcus aureus M0367, version 2.01: 8 reactions and 8 genes.

reaction | equation | compartment | EC | gene rule | PMID
4-hydroxy-tetrahydrodipicolinate synthase | L-Aspartate 4-semialdehyde + Pyruvate ⇌ 4-hydroxy-tetrahydrodipicolinate + Water + proton | cytosol | - | 1158526.3.2182.peg | -
4-hydroxy-tetrahydrodipicolinate reductase | 4-hydroxy-tetrahydrodipicolinate + proton + Nicotinamide adenine dinucleotide - reduced ⇌ Water + Nicotinamide adenine dinucleotide + 2,3,4,5-Tetrahydrodipicolinate | cytosol | - | 1158526.3.2183.peg | -
L,L-diaminopimelate aminotransferase (irreversible) | L-glutamate + Water + proton + 2,3,4,5-Tetrahydrodipicolinate → LL-2,6-Diaminoheptanedioate + 2-Oxoglutarate | cytosol | - | 1158526.3.2184.peg | -
diaminopimelate epimerase | LL-2,6-Diaminoheptanedioate ⇌ meso-2,6-Diaminoheptanedioate | cytosol | 5.1.1.7 | UI1_RS14965 | -
diaminopimelate decarboxylase | meso-2,6-Diaminoheptanedioate + proton → Carbon dioxide + L-lysine | cytosol | 4.1.1.20 | 1158526.3.2531_21.peg | -
lysine decarboxylase | proton + L-lysine → 1,5-Diaminopentane + Carbon dioxide | cytosol | 4.1.1.18 | UI1_RS10455 | -
Acetyl-L,L-diaminopimelate aminotransferase | 2-Oxoglutarate + N6-Acetyl-LL-2,6-diaminoheptanedioate ⇌ N Acetyl L 2 amino 6 oxopimelate + L-glutamate | cytosol | 2.6.1.- | 1158526.3.2185.peg | -
N-acetyl-L,L-diaminopimelate deacetylase irreversible | Water + N6-Acetyl-LL-2,6-diaminoheptanedioate → LL-2,6-Diaminoheptanedioate + Acetate | cytosol | - | 1158526.3.2186_18.peg | -

Genes: 1158526.3.2184.peg, 1158526.3.2183.peg, 1158526.3.2182.peg, 1158526.3.2185.peg, 1158526.3.2186_18.peg, 1158526.3.2531_21.peg, UI1_RS14965, UI1_RS10455

Subsystem: Lysine metabolism